# Cardiolipin Biosynthesis CL(8:0/i-12:0/i-12:0/18:2(9Z,11Z)) (PW380843)

Organism: Homo sapiens
Category: Metabolic

## Summary
Cardiolipin (CL) is an important component of the inner mitochondrial membrane where it constitutes about 20% of the total lipid composition. It is essential for the optimal function of numerous enzymes that are involved in mitochondrial energy metabolism (Wikipedia). Cardiolipin biosynthesis occurs mainly in the mitochondria, but there also exists an alternative synthesis route for CDP-diacylglycerol that takes place in the endoplasmic reticulum. This second route may supplement this pathway. All membrane-localized enzymes are coloured dark green in the image. First, dihydroxyacetone phosphate (or glycerone phosphate) from glycolysis is used by the cytosolic enzyme glycerol-3-phosphate dehydrogenase [NAD(+)] to synthesize sn-glycerol 3-phosphate. Second, the mitochondrial outer membrane enzyme glycerol-3-phosphate acyltransferase esterifies an acyl-group to the sn-1 position of sn-glycerol 3-phosphate to form 1-acyl-sn-glycerol 3-phosphate (lysophosphatidic acid or LPA). Third, the enzyme 1-acyl-sn-glycerol-3-phosphate acyltransferase converts LPA into phosphatidic acid (PA or 1,2-diacyl-sn-glycerol 3-phosphate) by esterifying an acyl-group to the sn-2 position of the glycerol backbone. PA is then transferred to the inner mitochondrial membrane to continue cardiolipin synthesis. Fourth, magnesium-dependent phosphatidate cytidylyltransferase catalyzes the conversion of PA into CDP-diacylglycerol. Fifth, CDP-diacylglycerol--glycerol-3-phosphate 3-phosphatidyltransferase synthesizes phosphatidylglycerophosphate (PGP). Sixth, phosphatidylglycerophosphatase and protein-tyrosine phosphatase dephosphorylates PGP to form phosphatidylglycerol (PG). Last, cardiolipin synthase catalyzes the synthesis of cardiolipin by transferring a phosphatidyl group from a second CDP-diacylglycerol to PG. It requires a divalent metal cation cofactor.

## Reactions among these elements
1. Dihydroxyacetone phosphate + NADH => Glycerol 3-phosphate + NAD; catalyst: Glycerol-3-phosphate dehydrogenase [NAD(+)], cytoplasmic (GPD1)
2. Octanoyl-CoA + Glycerol 3-phosphate => Coenzyme A + LysoPA(8:0/0:0); catalyst: Glycerol-3-phosphate acyltransferase (GPAM)
3. LysoPA(8:0/0:0) + Isododecanoyl-CoA => Coenzyme A + PA(8:0/i-12:0); catalyst: 1-Acyl-sn-glycerol-3-phosphate acyltransferase epsilon

## Proteins
Glycerol-3-phosphate dehydrogenase [NAD(+)], cytoplasmic (GPD1, P21695); 1-Acyl-sn-glycerol-3-phosphate acyltransferase epsilon (AGPAT5, Q9NUQ2); Phosphatidate cytidylyltransferase 2 (CDS2, O95674); CDP-diacylglycerol--glycerol-3-phosphate 3-phosphatidyltransferase, mitochondrial (PGS1, Q32NB8); Phosphatidylglycerophosphatase and protein-tyrosine phosphatase 1 (PTPMT1, Q8WUK0); Cardiolipin synthase (CRLS1, Q9UJA2); Glycerol-3-phosphate acyltransferase

## Genes in the diagram
GPAM

## Metabolites
CDP-DG(i-12:0/18:2(9Z,11Z)); Coenzyme A; Cytidine monophosphate; Cytidine triphosphate; Dihydroxyacetone phosphate; Glycerol 3-phosphate; Hydrogen Ion; Isododecanoyl-CoA; LysoPA(8:0/0:0); NAD; NADH; Octanoyl-CoA; PA(8:0/i-12:0); PG(16:0/16:0); Phosphate; Pyrophosphate; Water

## References
PMID 16678169, PMID 21173190, PMID 22409430, PMID 18238778, PMID 16460752